PWY-8279 in an organism or community that the file does not name
Subsystem of bin_024 (David-Lee86/min-com-choc), a genome-scale metabolic model of an organism or community that the file does not name. It holds 29 reactions and 6 genes.

reaction | equation | compartment | EC | gene rule | PMID
acetoacetyl-[acyl-carrier protein] reductase | an acetoacetyl-[acp] + NADPH + H+ -> a (3R)-3-hydroxybutanoyl-[acp] + NADP+ | cytosol | - | (bin_024_contig7_90513_91073_-) or (bin_024_contig87_57442_58173_+) or (bin_024_contig1_59308_60096_-) or (bin_024_contig7_90332_90505_-) | -
(3R)-3-hydroxybutanoyl-[acyl-carrier-protein] hydratase | a (3R)-3-hydroxybutanoyl-[acp] -> H2O + a (2E)-but-2-enoyl-[acp] | cytosol | - | - | -
crotonyl-[acyl-carrier protein] reductase (NADP) | a (2E)-but-2-enoyl-[acp] + NADPH + H+ -> a butanoyl-[acp] + NADP+ | cytosol | - | bin_024_contig71_2_313_- | -
3-oxo-hexanoyl-[acyl-carrier protein] synthase | a butanoyl-[acp] + a malonyl-[acp] + H+ -> a 3-oxohexanoyl-[acp] + CO2 + a soluble [acyl-carrier protein] | cytosol | - | bin_024_contig7_88486_89802_- | -
3-hydroxyhexanoyl-[acyl-carrier protein] reductase | a 3-oxohexanoyl-[acp] + NADPH + H+ -> a (3R)-3-hydroxyhexanoyl-[acp] + NADP+ | cytosol | - | (bin_024_contig7_90513_91073_-) or (bin_024_contig87_57442_58173_+) or (bin_024_contig1_59308_60096_-) or (bin_024_contig7_90332_90505_-) | -
(3R)-3-Hydroxybutanoyl-[acyl-carrier-protein] hydro-lyase | a (3R)-3-hydroxyhexanoyl-[acp] -> a (2E)-hex-2-enoyl-[acp] + H2O | cytosol | - | - | -
trans hex-2-enoyl-[acp] reductase | a (2E)-hex-2-enoyl-[acp] + NADPH + H+ -> a hexanoyl-[acp] + NADP+ | cytosol | - | bin_024_contig71_2_313_- | -
3-oxo-octanoyl-[acyl-carrier protein] synthase | a hexanoyl-[acp] + a malonyl-[acp] + H+ -> a 3-oxooctanoyl-[acp] + CO2 + a soluble [acyl-carrier protein] | cytosol | - | bin_024_contig7_88486_89802_- | -
3-oxo-octanoyl-[acyl-carrier protein] reductase | a 3-oxooctanoyl-[acp] + NADPH + H+ -> a (3R)-3-hydroxyoctanoyl-[acp] + NADP+ | cytosol | - | (bin_024_contig7_90513_91073_-) or (bin_024_contig87_57442_58173_+) or (bin_024_contig1_59308_60096_-) or (bin_024_contig7_90332_90505_-) | -
(3R)-3-hydroxyoctanoyl-[acyl-carrier protein] hydro-lyase (oct-2-enoyl-[acyl-carrier protein]-forming) | a (3R)-3-hydroxyoctanoyl-[acp] -> a (2E)-oct-2-enoyl-[acp] + H2O | cytosol | - | - | -
trans oct-2-enoyl-[acyl-carrier protein] reductase | a (2E)-oct-2-enoyl-[acp] + NADPH + H+ -> an octanoyl-[acp] + NADP+ | cytosol | - | bin_024_contig71_2_313_- | -
3-oxo-decanoyl-[acyl-carrier protein] synthase | an octanoyl-[acp] + a malonyl-[acp] + H+ -> a 3-oxodecanoyl-[acp] + CO2 + a soluble [acyl-carrier protein] | cytosol | - | bin_024_contig7_88486_89802_- | -
3-oxo-decanoyl-[acyl-carrier protein] reductase | a 3-oxodecanoyl-[acp] + NADPH + H+ -> a (3R)-3-hydroxydecanoyl-[acp] + NADP+ | cytosol | - | (bin_024_contig7_90513_91073_-) or (bin_024_contig87_57442_58173_+) or (bin_024_contig1_59308_60096_-) or (bin_024_contig7_90332_90505_-) | -
(3R)-3-hydroxydecanoyl-[acyl-carrier protein] hydro-lyase | a (3R)-3-hydroxydecanoyl-[acp] -> a (2E)-dec-2-enoyl-[acp] + H2O | cytosol | - | - | -
trans-Δ2-decenoyl-[acp]reductase | a (2E)-dec-2-enoyl-[acp] + NADPH + H+ -> a decanoyl-[acp] + NADP+ | cytosol | - | bin_024_contig71_2_313_- | -
3-oxo-dodecanoyl-[acyl-carrier protein] synthase | a decanoyl-[acp] + a malonyl-[acp] + H+ -> a 3-oxododecanoyl-[acp] + CO2 + a soluble [acyl-carrier protein] | cytosol | - | bin_024_contig7_88486_89802_- | -
3-oxo-dodecanoyl-[acyl-carrier protein] reductase | a 3-oxododecanoyl-[acp] + NADPH + H+ -> a (3R)-3-hydroxydodecanoyl-[acp] + NADP+ | cytosol | - | (bin_024_contig7_90513_91073_-) or (bin_024_contig87_57442_58173_+) or (bin_024_contig1_59308_60096_-) or (bin_024_contig7_90332_90505_-) | -
(3R)-3-Hydroxybutanoyl-[acyl-carrier-protein] hydro-lyase | a (3R)-3-hydroxydodecanoyl-[acp] -> a (2E)-dodec-2-enoyl-[acp] + H2O | cytosol | - | - | -
trans dodec-2-enoyl-[acyl-carrier protein] reductase | a (2E)-dodec-2-enoyl-[acp] + NADPH + H+ -> a dodecanoyl-[acp] + NADP+ | cytosol | - | bin_024_contig71_2_313_- | -
dodecanoyl-[acyl-carrier-protein]:malonyl-[acyl-carrier-protein] | a dodecanoyl-[acp] + a malonyl-[acp] + H+ -> a 3-oxotetradecanoyl-[acp] + CO2 + a soluble [acyl-carrier protein] | cytosol | - | bin_024_contig7_88486_89802_- | -
3-oxo-meristoyl-[acyl-carrier protein] reductase | a 3-oxotetradecanoyl-[acp] + NADPH + H+ -> a (3R)-3-hydroxytetradecanoyl-[acp] + NADP+ | cytosol | - | (bin_024_contig7_90513_91073_-) or (bin_024_contig87_57442_58173_+) or (bin_024_contig1_59308_60096_-) or (bin_024_contig7_90332_90505_-) | -
(3R)-3-Hydroxypalmitoyl-[acyl-carrier-protein] hydro-lyase | a (3R)-3-hydroxytetradecanoyl-[acp] -> a (2E)-tetradec-2-enoyl-[acp] + H2O | cytosol | - | - | -
trans tetradec-2-enoyl-[acyl-carrier-protein] reductase | a (2E)-tetradec-2-enoyl-[acp] + NADPH + H+ -> a myristoyl-[acp] + NADP+ | cytosol | - | bin_024_contig71_2_313_- | -
3-oxo-palmitoyl-[acyl-carrier protein] synthase | a myristoyl-[acp] + a malonyl-[acp] + H+ -> a 3-oxohexadecanoyl-[acp] + CO2 + a soluble [acyl-carrier protein] | cytosol | - | bin_024_contig7_88486_89802_- | -
3-oxo-palmitoyl-[acyl-carrier protein] reductase | a 3-oxohexadecanoyl-[acp] + NADPH + H+ -> a (3R)-3-hydroxyhexadecanoyl-[acp] + NADP+ | cytosol | - | (bin_024_contig7_90513_91073_-) or (bin_024_contig87_57442_58173_+) or (bin_024_contig1_59308_60096_-) or (bin_024_contig7_90332_90505_-) | -
(3R)-3-hydroxypalmitoyl-[acyl-carrier protein] hydro-lyase (hexadec-2-enoyl-[acyl-carrier protein]-forming) | a (3R)-3-hydroxyhexadecanoyl-[acp] -> H2O + a (2E)-hexadec-2-enoyl-[acp] | cytosol | - | - | -
trans hexadecenoyl-[acp] reductase (NADPH, B-specific) | a (2E)-hexadec-2-enoyl-[acp] + NADPH + H+ -> a palmitoyl-[acp] + NADP+ | cytosol | - | bin_024_contig71_2_313_- | -
fatty-acyl-ACP hydrolase | a palmitoyl-[acp] + H2O -> palmitate + a soluble [acyl-carrier protein] + H+ | cytosol | - | - | -
Palmitate:CoA ligase (AMP-forming) | palmitate + CoA + ATP -> palmitoyl-CoA + diphosphate + AMP | cytosol | - | - | -

Genes: bin_024_contig71_2_313_-, bin_024_contig7_90513_91073_-, bin_024_contig87_57442_58173_+, bin_024_contig1_59308_60096_-, bin_024_contig7_90332_90505_-, bin_024_contig7_88486_89802_-